Photobacterium_sp_A22_bc66_testmultiplegenomes (TheMEMOLab/SalmonMicrobialGenomeAtlas_SMGA): genome-scale metabolic model of an organism or community that the file does not name
File Photobacterium_sp_A22_bc66_testmultiplegenomes.mat in the GitHub repository TheMEMOLab/SalmonMicrobialGenomeAtlas_SMGA.
Created by DEMETER, Molecular Systems Physiology group

The model has 1430 reactions, 1205 metabolites and 1263 genes. Metabolites by compartment: cytosol 1076, extracellular space 129.

Subsystems (reactions, genes):
- Glycerophospholipid metabolism: 154, 32
- Transport, extracellular: 149, 239
- Exchange/demand reaction: 138, 107
- Nucleotide interconversion: 91, 78
- Fatty acid synthesis: 83, 33
- Cell wall biosynthesis: 52, 36
- Glycolysis/gluconeogenesis: 37, 52
- Valine, leucine, and isoleucine metabolism: 34, 35
- Lipopolysaccharide biosynthesis: 30, 19
- Glycine, serine, alanine, and threonine metabolism: 25, 43
- Arginine and proline metabolism: 24, 32
- Reactions with no subsystem: 24, 66
- Methionine and cysteine metabolism: 23, 30
- Pyruvate metabolism: 23, 48
- Fatty acid oxidation: 22, 14
- Ubiquinone and other terpenoid-quinone biosynthesis: 22, 18
- Folate metabolism: 22, 23
- Pyrimidine synthesis: 22, 11
- NAD metabolism: 21, 26
- Pentose phosphate pathway: 19, 22
- Citric acid cycle: 18, 29
- Peptide metabolism: 18, 7
- Vitamin B12 metabolism: 17, 15
- Starch and sucrose metabolism: 16, 11
- Phenylalanine metabolism: 15, 24
- Histidine metabolism: 15, 20
- Pyrimidine catabolism: 14, 16
- Vitamin B6 metabolism: 14, 12
- Purine catabolism: 14, 31
- Purine synthesis: 14, 14
- Terpenoid backbone biosynthesis: 13, 8
- Aminosugar metabolism: 12, 23
- CoA synthesis: 12, 10
- Alanine and aspartate metabolism: 12, 27
- Vitamin B2 metabolism: 12, 20
- Glyoxylate and dicarboxylate metabolism: 11, 22
- Pentose and glucuronate interconversions: 11, 13
- Lysine metabolism: 11, 9
- Tyrosine metabolism: 10, 18
- Butanoate metabolism: 10, 12
- Propanoate metabolism: 10, 20
- Tryptophan metabolism: 10, 15
- Glutamate metabolism: 10, 17
- Thiamine metabolism: 9, 9
- Heme synthesis: 9, 8
- Fructose and mannose metabolism: 9, 14
- Inositol phosphate metabolism: 8, 11
- Glutathione metabolism: 8, 13
- Biotin metabolism: 7, 6
- Galactose metabolism: 7, 11
- Urea cycle: 5, 17
- Sulfur metabolism: 5, 10
- Nucleotide salvage pathway: 4, 5
- Tetrahydrobiopterin metabolism: 4, 4
- Cholesterol metabolism: 4, 3
- Unassigned: 4, 4
- Beta-alanine metabolism: 3, 6
- Plant polysaccharide degradation: 3, 5
- Nitrogen metabolism: 3, 2
- ROS detoxification: 3, 4
- Benzoate degradation: 2, 4
- Methane metabolism: 2, 2
- Nucleotide sugar metabolism: 2, 0
- Histone phosphorylation: 2, 6
- Oxidative phosphorylation: 2, 4
- Others: 2, 4
- Selenoamino acid metabolism: 2, 3
- Miscellaneous: 1, 2
- Inorganic ion metabolism: 1, 1
- Geraniol degradation: 1, 1
- Biosynthesis of siderophore group nonribosomal peptides: 1, 4
- Squalene and cholesterol synthesis: 1, 2
- Lipoate metabolism: 1, 2
- CoA catabolism: 1, 1